Arginine and proline metabolism in an organism or community that the file does not name
Subsystem of GCF_002902945.1 (allons42/eBiota), a genome-scale metabolic model of an organism or community that the file does not name. It holds 43 reactions and 52 genes.
The model file names no subsystems; reactions are grouped by the subsystem or pathway that their identifiers have in BiGG, VMH, KEGG or MetaCyc, so a group may be only a fragment of its pathway.

1. Acetylornithine deacetylase, EC 3.5.1.16
   N2-Acetyl-L-ornithine + H2O → Acetate + Ornithine  (cytosol)
   Genes: WP_060608820.1 or WP_060611062.1

2. Ornithine carbamoyltransferase, EC 2.1.3.3
   Carbamoyl phosphate + Ornithine ⇌ L-Citrulline + H+ + Phosphate  (cytosol)
   Genes: WP_035986294.1 or WP_060608096.1

3. Argininosuccinate synthase, EC 6.3.4.5
   L-Aspartate + ATP + L-Citrulline → AMP + N(omega)-(L-Arginino)succinate + H+ + Diphosphate  (cytosol)
   Genes: WP_054934833.1

4. Argininosuccinate lyase, EC 4.3.2.1
   N(omega)-(L-Arginino)succinate ⇌ L-Arginine + Fumarate  (cytosol)
   Genes: WP_054934833.1 or WP_060599999.1

5. Arginine decarboxylase, EC 4.1.1.19
   L-Arginine + H+ → Agmatine + CO2  (cytosol)
   Genes: WP_054929876.1

6. L Arginine pyruvate transaminase, EC 2.6.1.84
   L-Arginine + Pyruvate ⇌ L-Alanine + 2-Oxoarginine  (cytosol)
   Genes: WP_060607371.1

7. Oxoarginine decarboxylase, EC 4.1.1.75
   H+ + 2-Oxoarginine → CO2 + 4-Guanidinobutanal  (cytosol)

8. 4 Guanidinobutanoate, EC 1.2.1.54
   H2O + NAD+ + 4-Guanidinobutanal → 2 H+ + NADH + 4 Guanidinobutanoate  (cytosol)
   Genes: WP_060605639.1

9. 4-Guanidinobutanoate amidinohydrolase, EC 3.5.3.7
   H2O + 4 Guanidinobutanoate → 4-Aminobutanoate + Urea  (cytosol)
   Genes: WP_054933983.1

10. 4-aminobutyrate transaminase, EC 2.6.1.19
   4-Aminobutanoate + 2-Oxoglutarate → L-Glutamate + Succinic semialdehyde  (cytosol)
   Genes: WP_054931189.1 or WP_054933746.1 or WP_054933939.1 or WP_060605834.1

11. N-acetylglutamate synthase, EC 2.3.1.1
   Acetyl-CoA + L-Glutamate → N-Acetyl-L-glutamate + CoA + H+  (cytosol)
   Genes: WP_054934348.1 or WP_060599654.1

12. Acetylglutamate kinase, EC 2.7.2.8
   N-Acetyl-L-glutamate + ATP → N-Acetyl-L-glutamyl 5-phosphate + ADP  (cytosol)
   Genes: WP_054929415.1

13. N-acetyl-g-glutamyl-phosphate reductase, EC 1.2.1.38
   N-Acetyl-L-glutamate 5-semialdehyde + NADP+ + Phosphate ⇌ N-Acetyl-L-glutamyl 5-phosphate + H+ + NADPH  (cytosol)
   Genes: WP_060611182.1

14. Acetylornithine transaminase, EC 2.6.1.11
   N2-Acetyl-L-ornithine + 2-Oxoglutarate ⇌ N-Acetyl-L-glutamate 5-semialdehyde + L-Glutamate  (cytosol)
   Genes: WP_054933939.1 or WP_060600332.1 or WP_060600988.1

15. N-acetylornithine deacetylase
   N-Acetyl-L-glutamate 5-semialdehyde + H2O → Acetate + L-Glutamate 5-semialdehyde  (cytosol)
   Genes: WP_060608820.1 or WP_060611062.1

16. L-glutamate 5-semialdehyde dehydratase (spontaneous)
   L-Glutamate 5-semialdehyde → 1-Pyrroline-5-carboxylate + H+ + H2O  (cytosol)
   Genes: none (spontaneous)

17. 1-pyrroline-5-carboxylate dehydrogenase, EC 1.5.1.12
   1-Pyrroline-5-carboxylate + 2 H2O + NAD+ → L-Glutamate + H+ + NADH  (cytosol)
   Genes: WP_060599500.1 or WP_060599647.1

18. Glutamate 5-kinase, EC 2.7.2.11
   ATP + L-Glutamate → ADP + L-Glutamate 5-phosphate  (cytosol)
   Genes: WP_036002504.1

19. Glutamate-5-semialdehyde dehydrogenase, EC 1.2.1.41
   L-Glutamate 5-phosphate + H+ + NADPH → L-Glutamate 5-semialdehyde + NADP+ + Phosphate  (cytosol)
   Genes: WP_060599681.1

20. 2-keto-4-methylthiobutyrate transamination, EC 2.6.1.5, 2.6.1.57
   L-Glutamate + 2-keto-4-methylthiobutyrate → 2-Oxoglutarate + L-Methionine  (cytosol)
   Genes: WP_036004205.1 or WP_054933289.1 or WP_060602880.1

21. Ornithine transaminase, EC 2.6.1.13
   2-Oxoglutarate + Ornithine → L-Glutamate + L-Glutamate 5-semialdehyde  (cytosol)
   Genes: WP_054933939.1

22. Putrescine Transaminase, EC 2.6.1.82
   2-Oxoglutarate + Putrescine → 4-Aminobutanal + L-Glutamate  (cytosol)
   Genes: WP_054931189.1

23. Aminobutyraldehyde dehydrogenase, EC 1.2.1.3
   4-Aminobutanal + H2O + NAD+ → 4-Aminobutanoate + 2 H+ + NADH  (cytosol)
   Genes: WP_054932552.1

24. Succinylornithine transaminase, EC 2.6.1.81
   2-Oxoglutarate + N2-Succinyl-L-ornithine → L-Glutamate + N2-Succinyl-L-glutamate 5-semialdehyde  (cytosol)
   Genes: WP_060600332.1

25. Succinylglutamic semialdehyde dehydrogenase, EC 1.2.1.71
   H2O + NAD+ + N2-Succinyl-L-glutamate 5-semialdehyde → 2 H+ + NADH + N2-Succinyl-L-glutamate  (cytosol)
   Genes: WP_060600335.1 or WP_060607925.1

26. Succinylglutamate desuccinylase, EC 3.5.1.96
   H2O + N2-Succinyl-L-glutamate → L-Glutamate + Succinate  (cytosol)
   Genes: WP_060600339.1

27. Pyrroline-5-carboxylate reductase, EC 1.5.1.2
   1-Pyrroline-5-carboxylate + 2 H+ + NADPH → NADP+ + L-Proline  (cytosol)
   Genes: WP_054928919.1

28. Proline dehydrogenase, EC 1.5.99.8
   FAD + L-Proline → 1-Pyrroline-5-carboxylate + FADH2 + H+  (cytosol)
   Genes: WP_060599500.1

29. Succinate-semialdehyde dehydrogenase (NAD), EC 1.2.1.24
   H2O + NAD+ + Succinic semialdehyde → 2 H+ + NADH + Succinate  (cytosol)
   Genes: WP_054933743.1 or WP_060604159.1

30. Succinate-semialdehyde dehydrogenase (NADP), EC 1.2.1.79
   H2O + NADP+ + Succinic semialdehyde → 2 H+ + NADPH + Succinate  (cytosol)
   Genes: WP_054933743.1 or WP_060603885.1 or WP_060608433.1

31. Arginine succinyltransferase, EC 2.3.1.109
   L-Arginine + Succinyl-CoA → CoA + H+ + N2-Succinyl-L-arginine  (cytosol)
   Genes: WP_036004502.1 or WP_054930210.1

32. Succinylarginine dihydrolase, EC 3.5.3.23
   2 H+ + 2 H2O + N2-Succinyl-L-arginine → CO2 + 2 Ammonium + N2-Succinyl-L-ornithine  (cytosol)
   Genes: WP_060600332.1 or WP_060600337.1

33. Ornithine cyclodeaminase, EC 4.3.1.12
   Ornithine → Ammonium + L-Proline  (cytosol)
   Genes: WP_054933567.1 or WP_060608978.1 or WP_098021654.1

34. Ornithine Decarboxylase, EC 4.1.1.17
   H+ + Ornithine → CO2 + Putrescine  (cytosol)
   Genes: WP_060608099.1

35. Spermidine synthase, EC 2.5.1.16
   S-Adenosylmethioninamine + Putrescine → 5-Methylthioadenosine + H+ + Spermidine  (cytosol)

36. Methylthioadenosine nucleosidase, EC 3.2.2.9
   5-Methylthioadenosine + H2O → 5-Methylthio-D-ribose + Adenine  (cytosol)
   Genes: WP_054934268.1

37. 5-methylthioribose kinase, EC 2.7.1.100
   5-Methylthio-D-ribose + ATP → ADP + H+ + 5-Methylthio-5-deoxy-D-ribose 1-phosphate  (cytosol)
   Genes: WP_060605392.1

38. 5-methylthioribose-1-phosphate isomerase, EC 5.3.1.23
   5-Methylthio-5-deoxy-D-ribose 1-phosphate ⇌ 5-Methylthio-5-deoxy-D-ribulose 1-phosphate  (cytosol)
   Genes: WP_060605392.1 or WP_060605395.1

39. 5-Methylthio-5-deoxy-D-ribulose 1-phosphate dehydratase, EC 4.2.1.109
   5-Methylthio-5-deoxy-D-ribulose 1-phosphate → H2O + 2,3-diketo-5-methylthio-1-phosphopentane  (cytosol)

40. 2,3-diketo-5-methylthio-1-phosphopentane degradation reaction
   H2O + O2 + 2,3-diketo-5-methylthio-1-phosphopentane → Formate + 2 H+ + Phosphate + 2-keto-4-methylthiobutyrate  (cytosol)

41. Adenosylmethionine decarboxylase, EC 4.1.1.50
   S-Adenosyl-L-methionine + H+ → S-Adenosylmethioninamine + CO2  (cytosol)

42. Aminopeptidase (pro-gly)
   H2O + L-Prolinylglycine → Glycine + L-Proline  (cytosol)
   Genes: WP_054928703.1 or WP_060601901.1

43. Carbamoyl-phosphate synthase (glutamine-hydrolysing), EC 6.3.5.5
   2 ATP + L-Glutamine + H2O + Bicarbonate → 2 ADP + Carbamoyl phosphate + L-Glutamate + 2 H+ + Phosphate  (cytosol)
   Genes: WP_054934173.1 or WP_060601658.1 or WP_060603275.1 or WP_060607671.1 or (WP_054934173.1 and WP_060601658.1)